GCA_000828055.2 (dienerlab/2026_strain_course): 6-hydroxymethyl-dihydropterin diphosphate biosynthesis III (Chlamydia)
Organism: an organism or community that the file does not name
5 reactions and 3 genes.

1. GTP 7,8-8,9-dihydrolase (diphosphate-forming) (rxn00300_c0), EC 3.5.4.25
   3 H2O + GTP → PPi + 3 H+ + Formate + 2,5-Diamino-6-(5'-phosphoribosylamino)-4-pyrimidineone  (cytosol)
   Genes: CP010523_2_3003

2. 2-amino-4-hydroxy-6-(D-erythro-1,2,3-trihydroxypropyl)-7,8-dihydropteridine glycolaldehyde-lyase (rxn02504_c0), EC 4.1.2.25
   Dihydroneopterin → Glycolaldehyde + 6-hydroxymethyl dihydropterin  (cytosol)
   Genes: CP010523_2_665

3. ATP:2-amino-4-hydroxy-6-hydroxymethyl-7,8-dihydropteridine 6'-pyrophosphotransferase (rxn02503_c0), EC 2.7.6.3
   ATP + 6-hydroxymethyl dihydropterin → H+ + AMP + 2-Amino-4-hydroxy-6-hydroxymethyl-7-8-dihydropteridinediphosphate  (cytosol)
   Genes: CP010523_2_4232

4. Dihydroneopterin monophosphate dephosphorylase (rxn03168_c0), EC 3.6.1.-
   Phosphate + Dihydroneopterin ⇌ H2O + Dihydroneopterin phosphate  (cytosol)

5. 2-amino-4-hydroxy-6-hydroxymethyldihydropteridine diphosphokinase (rxn45543_c0), EC 2.7.6.3
   ATP + 2-amino-6-[1-hydroxyethyl]-7-methyl-7,8-dihydropterin → 2 H+ + AMP + [1-(2-amino-7-methyl-4-oxo-7,8-dihydro-3H-pteridin-6-yl)]ethyl diphosphate  (cytosol)
   Genes: CP010523_2_4232